One subsystem of Path2Models BMID000000140928, a genome-scale metabolic model of Prochlorococcus marinus (strain NATL2A): 1 reaction and 1 gene.
The model assigns no subsystems; reactions are grouped by the KEGG pathway of their KEGG reaction, so a group may be only a fragment of its pathway. Arrows are two-way because the pipeline did not curate directions.

1. Nitrile aminohydrolase, EC 3.5.5.1, 3.5.5.5, 3.5.5.7
   2 H2O + benzonitrile ⇌ NH4(+) + benzoate  (intracellular)
   Genes: PMN2A_0052

Subsystem: Aminobenzoate degradation